Cardiolipin Biosynthesis CL(8:0/10:0/12:0/16:0) (SMP0304186)

Organism: Mus musculus
Category: Metabolite Pathway / Metabolic

Description:
Cardiolipin (CL) is an important component of the inner mitochondrial membrane where it constitutes about 20% of the total lipid composition. It is essential for the optimal function of numerous enzymes that are involved in mitochondrial energy metabolism (Wikipedia). Cardiolipin biosynthesis occurs mainly in the mitochondria, but there also exists an alternative synthesis route for CDP-diacylglycerol that takes place in the endoplasmic reticulum. This second route may supplement this pathway. All membrane-localized enzymes are coloured dark green in the image. First, dihydroxyacetone phosphate (or glycerone phosphate) from glycolysis is used by the cytosolic enzyme glycerol-3-phosphate dehydrogenase [NAD(+)] to synthesize sn-glycerol 3-phosphate. Second, the mitochondrial outer membrane enzyme glycerol-3-phosphate acyltransferase esterifies an acyl-group to the sn-1 position of sn-glycerol 3-phosphate to form 1-acyl-sn-glycerol 3-phosphate (lysophosphatidic acid or LPA). Third, the enzyme 1-acyl-sn-glycerol-3-phosphate acyltransferase converts LPA into phosphatidic acid (PA or 1,2-diacyl-sn-glycerol 3-phosphate) by esterifying an acyl-group to the sn-2 position of the glycerol backbone. PA is then transferred to the inner mitochondrial membrane to continue cardiolipin synthesis. Fourth, magnesium-dependent phosphatidate cytidylyltransferase catalyzes the conversion of PA into CDP-diacylglycerol. Fifth, CDP-diacylglycerol--glycerol-3-phosphate 3-phosphatidyltransferase synthesizes phosphatidylglycerophosphate (PGP). Sixth, phosphatidylglycerophosphatase and protein-tyrosine phosphatase dephosphorylates PGP to form phosphatidylglycerol (PG). Last, cardiolipin synthase catalyzes the synthesis of cardiolipin by transferring a phosphatidyl group from a second CDP-diacylglycerol to PG. It requires a divalent metal cation cofactor.

Reactions among these elements:
1. Dihydroxyacetone phosphate + NADH => Glycerol 3-phosphate + NAD; catalysed by Glycerol-3-phosphate dehydrogenase [NAD(+)], cytoplasmic (Gpd1)
2. Octanoyl-CoA + Glycerol 3-phosphate => Coenzyme A + LysoPA(8:0/0:0); catalysed by Glycerol-3-phosphate acyltransferase (Gpam)

Proteins:
Glycerol-3-phosphate dehydrogenase [NAD(+)], cytoplasmic (Gpd1, P13707); Glycerol-3-phosphate dehydrogenase [NAD(+)], cytoplasmic (Gpd1, Q5DTS5); 1-Acyl-sn-glycerol-3-phosphate acyltransferase epsilon (Agpat5, Q9D1E8); 1-acyl-sn-glycerol-3-phosphate acyltransferase epsilon (Agpat5, Q8CGN6); Phosphatidate cytidylyltransferase 2 (Cds2, Q99L43); Phosphatidate cytidylyltransferase 2 (Cds2, Q6NSU1); CDP-diacylglycerol--glycerol-3-phosphate 3-phosphatidyltransferase, mitochondrial (Pgs1, Q8BHF7); CDP-diacylglycerol--glycerol-3-phosphate 3-phosphatidyltransferase, mitochondrial (Pgs1, Q8R4R7); Phosphatidylglycerophosphatase and protein-tyrosine phosphatase 1 (Ptpmt1, Q66GT5); Phosphatidylglycerophosphatase and protein-tyrosine phosphatase 1 (Ptpmt1, Q9D622); Glycerol-3-phosphate acyltransferase; Cardiolipin synthase

Genes in the diagram:
Gpam, Crls1

Metabolites:
CDP-DG(12:0/16:0); Coenzyme A; Cytidine monophosphate; Cytidine triphosphate; Decanoyl-CoA; Dihydroxyacetone phosphate; Glycerol 3-phosphate; Hydrogen Ion; LysoPA(8:0/0:0); NAD; NADH; Octanoyl-CoA; PA(8:0/10:0); PG(16:0/16:0); Phosphate; Pyrophosphate; Water

References:
PMID 3027100, PMID 3755721, PMID 3015943, PMID 1721057, PMID 16682971, PMID 16141072